output_pathwaytools_sf301 (PaulineGHG/aucomana): folate transformations I
Organism: an organism or community that the file does not name
7 reactions and 7 genes.

1. 5,10-methylene-tetrahydrofolate reductase
   a 5-methyltetrahydrofolate + NAD(P)+ ⇌ a 5,10-methylenetetrahydrofolate + NAD(P)H + H+  (cytosol)
   Genes: SF4019

2. glycine decarboxylase, P protein of glycine cleavage system
   glycine + a tetrahydrofolate + NAD+ ⇌ a 5,10-methylenetetrahydrofolate + ammonium + CO2 + NADH  (cytosol)
   Genes: (SF2889) or (SF2891)

3. serine hydroxymethyltransferase
   L-serine + a tetrahydrofolate ⇌ a 5,10-methylenetetrahydrofolate + glycine + H2O  (cytosol)
   Genes: SF2598

4. 5,10-methylene-tetrahydrofolate dehydrogenase; 5,10-methylene-tetrahydrofolate cyclohydrolase
   a 5,10-methylenetetrahydrofolate + NADP+ ⇌ a 5,10-methenyltetrahydrofolate + NADPH  (cytosol)
   Genes: SF0460

5. 5,10-methylene-tetrahydrofolate dehydrogenase; 5,10-methylene-tetrahydrofolate cyclohydrolase
   a 5,10-methenyltetrahydrofolate + H2O ⇌ an N10-formyltetrahydrofolate + H+  (cytosol)
   Genes: SF0460

6. formyltetrahydrofolate deformylase
   an N10-formyltetrahydrofolate + H2O → a tetrahydrofolate + formate + H+  (cytosol)
   Genes: SF1232

7. regulator for metE and metH
   L-homocysteine + a 5-methyltetrahydrofolate → L-methionine + a tetrahydrofolate  (cytosol)
   Genes: SF3906

Genes: SF4019, SF1232, SF2889, SF2891, SF2598, SF3906, SF0460